One subsystem of Path2Models BMID000000141695, a genome-scale metabolic model of Rickettsia rickettsii str. Hino: 26 reactions and 25 genes.
The model assigns no subsystems; reactions are grouped by the KEGG pathway of their KEGG reaction, so a group may be only a fragment of its pathway. Arrows are two-way because the pipeline did not curate directions.

- UDP + ADP <=> ATP + UMP(2-) in the intracellular. ATP:UMP phosphotransferase (EC 2.7.4.14, 2.7.4.22, 2.7.4.25, 2.7.4.4), encoded by RPJ_01105 or RPJ_04160.
- H(+) + UDP + ATP <=> UTP (3-) + ADP in the intracellular. ATP:UDP phosphotransferase (EC 2.7.4.6), encoded by RPJ_00500.
- diphosphate(3-) + A 3'-phosphopolynucleotide <=> UTP (3-) + A 3'-phosphopolynucleotide in the intracellular. UTP:RNA uridylyltransferase (EC 2.7.7.48, 2.7.7.52, 2.7.7.6), encoded by RPJ_01015 or RPJ_01020 or RPJ_04880 or RPJ_05445.
- UDP + A 3'-phosphopolynucleotide <=> A 3'-phosphopolynucleotide + phosphate in the intracellular. polyribonucleotide:phosphate uridylyltransferase (EC 2.7.7.8), encoded by RPJ_03715.
- A 3'-phosphopolynucleotide + CTP(3-) <=> diphosphate(3-) + A 3'-phosphopolynucleotide in the intracellular. CTP:RNA cytidylyltransferase (DNA-directed) (EC 2.7.7.48, 2.7.7.6), encoded by RPJ_01015 or RPJ_01020 or RPJ_04880 or RPJ_05445.
- CDP + A 3'-phosphopolynucleotide <=> A 3'-phosphopolynucleotide + phosphate in the intracellular. polyribonucleotide:phosphate cytidylyltransferase (EC 2.7.7.8), encoded by RPJ_03715.
- diphosphate(3-) + DNA <=> dCTP(3-) + DNA in the intracellular. Deoxycytidine triphosphate:DNA deoxynucleotidyltransferase (DNA-directed) (EC 2.7.7.7), encoded by RPJ_01195 or RPJ_01340 or RPJ_03255 or RPJ_06170 or RPJ_06585 or RPJ_06630 or RPJ_07320 or RPJ_07405.
- H(+) + ATP + dCDP <=> dCTP(3-) + ADP in the intracellular. ATP:dCDP phosphotransferase (EC 2.7.4.6), encoded by RPJ_00500.
- H(+) + H2O + dCTP(3-) <=> NH4(+) + dUTP(3-) in the intracellular. dCTP aminohydrolase (EC 3.5.4.13, 3.5.4.14), encoded by RPJ_00590.
- H2O + dUTP(3-) <=> H(+) + diphosphate(3-) + dUMP in the intracellular. dUTP nucleotidohydrolase (EC 3.6.1.19, 3.6.1.23), encoded by RPJ_03060.
- H(+) + (6R)-5,10-methylenetetrahydrofolate + dUMP + NADPH <=> dTMP + NADP(+) + (6S)-5,6,7,8-tetrahydrofolate in the intracellular. 5,10-methylenetetrahydrofolate,NADPH:dUMP C-methyltransferase (EC 2.1.1.148), encoded by RPJ_02270.
- dTDP + ADP <=> dTMP + ATP in the intracellular. ATP:dTMP phosphotransferase (EC 2.7.4.12, 2.7.4.9), encoded by RPJ_05810.
- H(+) + thioredoxin disulfide + NADPH <=> thioredoxin + NADP(+) in the intracellular. NADPH:oxidized-thioredoxin oxidoreductase (EC 1.6.4.5, 1.8.1.9), encoded by RPJ_03455 or RPJ_03585.
- thioredoxin + UDP <=> thioredoxin disulfide + H2O + dUDP in the intracellular. 2'-Deoxyuridine 5'-diphosphate:oxidized-thioredoxin 2'-oxidoreductase (EC 1.17.4.1), encoded by RPJ_03645 or RPJ_03655.
- H(+) + ATP + dUDP <=> dUTP(3-) + ADP in the intracellular. ATP:dUDP phosphotransferase (EC 2.7.4.6), encoded by RPJ_00500.
- dUDP + ADP <=> dUMP + ATP in the intracellular. ATP:dUMP phosphotransferase (EC 2.7.4.14, 2.7.4.22, 2.7.4.25, 2.7.4.4, 2.7.4.9, 2.7.4.-), encoded by RPJ_05810.
- thioredoxin + CDP <=> thioredoxin disulfide + H2O + dCDP in the intracellular. 2'-Deoxycytidine diphosphate:oxidized-thioredoxin 2'-oxidoreductase (EC 1.17.4.1), encoded by RPJ_03645 or RPJ_03655.
- dCDP + ADP <=> dCMP(2-) + ATP in the intracellular. ATP:dCMP phosphotransferase (EC 2.7.4.14, 2.7.4.25, 2.7.4.-), encoded by RPJ_04160.
- H2O + dCDP <=> H(+) + dCMP(2-) + phosphate in the intracellular. dCDP nucleotidohydrolase (EC 3.6.1.12, 3.6.1.15, 3.6.1.19, 3.6.1.6, 3.6.1.9), encoded by RPJ_04160.
- diphosphate(3-) + DNA <=> dTTP(3-) + DNA in the intracellular. deoxythymidine triphosphate:DNA deoxynucleotidyltransferase (DNA-directed) (EC 2.7.7.7), encoded by RPJ_01195 or RPJ_01340 or RPJ_03255 or RPJ_06170 or RPJ_06585 or RPJ_06630 or RPJ_07320 or RPJ_07405.
- H(+) + dTDP + ATP <=> dTTP(3-) + ADP in the intracellular. ATP:dTDP phosphotransferase (EC 2.7.4.6), encoded by RPJ_00500.
- H(+) + H2O + CTP(3-) <=> UTP (3-) + NH4(+) in the intracellular. CTP aminohydrolase (EC 3.5.4.13), encoded by RPJ_00590.
- 2 H(+) + CTP(3-) + ADP + phosphate <=> UTP (3-) + NH4(+) + ATP in the intracellular. UTP:ammonia ligase (ADP-forming) (EC 6.3.4.2), encoded by RPJ_02935.
- 2 H(+) + CTP(3-) + ADP + L-glutamate + phosphate <=> UTP (3-) + H2O + ATP + L-glutamine zwitterion in the intracellular. UTP:L-glutamine amido-ligase (ADP-forming) (EC 6.3.4.2), encoded by RPJ_02935.
- H(+) + CDP + ATP <=> CTP(3-) + ADP in the intracellular. ATP:CDP phosphotransferase (EC 2.7.4.3, 2.7.4.6), encoded by RPJ_00500.
- CDP + ADP <=> ATP + CMP in the intracellular. ATP:CMP phosphotransferase (EC 2.7.4.14, 2.7.4.25, 2.7.4.3), encoded by RPJ_04160.

Genes: RPJ_03645, RPJ_03655, RPJ_01105, RPJ_04160, RPJ_02270, RPJ_03715, RPJ_01015, RPJ_01020, RPJ_04880, RPJ_05445, RPJ_00500, RPJ_00590, RPJ_02935, RPJ_03455, RPJ_03585, RPJ_01195, RPJ_01340, RPJ_03255, RPJ_06170, RPJ_06585, RPJ_06630, RPJ_07320, RPJ_07405, RPJ_03060, RPJ_05810

Subsystem: Pyrimidine metabolism